One subsystem of KBase model GCF_000970305.1, a genome-scale metabolic model of Methanosarcina barkeri 3: 12 reactions and 25 genes.
The model file names no subsystems; reactions are grouped by the subsystem or pathway that their identifiers have in BiGG, VMH, KEGG or MetaCyc, so a group may be only a fragment of its pathway.

- H2O + D-fructose-1,6-bisphosphate <-> Phosphate + D-fructose-6-phosphate in the cytosol. D-Fructose-1,6-bisphosphate 1-phosphohydrolase (EC 3.1.3.11), encoded by glpX [MSBR3_RS13775].
- D-arabino-6-Phospho-hex-3-ulose <-> D-fructose-6-phosphate in the cytosol. D-arabino-hex-3-ulose-6-phosphate isomerase (EC 5.3.1.27), encoded by hxlB [MSBR3_RS03350].
- D-fructose-1,6-bisphosphate <-> Glycerone-phosphate + Glyceraldehyde3-phosphate in the cytosol. D-fructose-1,6-bisphosphate D-glyceraldehyde-3-phosphate-lyase (glycerone-phosphate-forming) (EC 4.1.2.13), encoded by MSBR3_RS14470.
- Reduced coenzyme F420 + 5,10-Methylenetetrahydromethanopterin <-> Coenzyme F420 + 5-Methyl-H4MPT in the cytosol. 5,10-Methylenetetrahydromethanopterin:coenzyme-F420 oxidoreductase (EC 1.5.98.2, 1.5.99.11), encoded by mer [MSBR3_RS01400] and mer [MSBR3_RS14940].
- Coenzyme F420 + H2 <-> Reduced coenzyme F420 in the cytosol. Hydrogen:Coenzyme F420 oxidoreductase (EC 1.12.98.1), encoded by frhB [MSBR3_RS16010] or frhG [MSBR3_RS16015] or frhA [MSBR3_RS16025].
- H+ + Coenzyme F420 + 5,10-Methylenetetrahydromethanopterin <-> Reduced coenzyme F420 + 5,10-Methenyltetrahydromethanopterin in the cytosol. 5,10-Methylenetetrahydromethanopterin:coenzyme-F420 oxidoreductase (EC 1.12.98.2, 1.5.98.1, 1.5.99.9), encoded by MSBR3_RS17790.
- H2O + 5,10-Methenyltetrahydromethanopterin <-> H+ + 5-Formyl-H4MPT in the cytosol. 5,10-Methenyltetrahydromethanopterin 10-hydrolase (decyclizing) (EC 3.5.4.27), encoded by mch [MSBR3_RS02555].
- Methanofuran + 5-Formyl-H4MPT -> H+ + Formylmethanofuran + H4MPT in the cytosol. Formylmethanofuran:5,6,7,8-tetrahydromethanopterin 5-formyltransferase (EC 2.3.1.101), encoded by fhcD [MSBR3_RS18665].
- CoM + 5-Methyl-H4MPT <-> H4MPT + Methyl CoM in the cytosol. 5-Methyl-5,6,7,8-tetrahydromethanopterin:2-mercaptoethanesulfonate 2-methyltransferas (EC 2.1.1.86), encoded by mtrG [MSBR3_RS11530] or MSBR3_RS11535 or mtrE [MSBR3_RS11560] or mtrA [MSBR3_RS11540] or MSBR3_RS11545 or mtrH [MSBR3_RS11525] or mtrD [MSBR3_RS11555] or mtrC [MSBR3_RS11550].
- Methyl CoM + HTP <-> H+ + Methane + CoM-S-S-CoB in the cytosol. 2-(Methylthio)ethanesulfonate:N-(7-thioheptanoyl)-3-O-phosphothreonine S-(2-sulfoethyl)thiotransferase (EC 2.8.4.1), encoded by mcrG [MSBR3_RS12570] or mcrA [MSBR3_RS12565] or mcrB [MSBR3_RS12585].
- H+ + CoM-S-S-CoB + Dihydromethanophenazine -> CoM + HTP + Methanophenazine in the cytosol. Coenzyme B:coenzyme M:methanophenazine oxidoreductase (EC 1.8.98.1), encoded by (hdrB [MSBR3_RS09020] and hdrB [MSBR3_RS16995]) or (hdrC [MSBR3_RS09015] and hdrC [MSBR3_RS17000]) or (hdrA2 [MSBR3_RS04380] and hdrA [MSBR3_RS09010]).
- Methanol + CoM -> H2O + Methyl CoM in the cytosol. Methanol: coenzyme M methyltransferase (EC 2.1.1.-, 2.1.1.90), no gene assigned.

Subsystem: Methane metabolism